One subsystem of RA7 (SystemsBioinformatics/pub-data), a genome-scale metabolic model of Pseudomonas putida KT2440: 3 reactions and 1 gene.

reaction | equation | compartment | EC | gene rule | PMID
OPC4-3-ketoacyl-CoA thiolase;3-ketoacyl-CoA thiolase, peroxisomal;3-oxoacyl CoA thiolase | coenzyme A + 3-oxo-2-(cis-2'-pentenyl)-cyclopentane-1-(3-oxobutanoyl)-CoA → acetyl-CoA + (+)-7-epi-jasmonoyl-CoA | system | 2.3.1.16 | PP_2051 | -
3-oxoacyl CoA thiolase;3-ketoacyl-CoA thiolase, peroxisomal;OPC6-3-ketoacyl-CoA thiolase | coenzyme A + 3-oxo-2-(cis-2'-pentenyl)-cyclopentane-1-(3-oxohexanoyl)-CoA → acetyl-CoA + 3-oxo-2-(cis-2'-pentenyl)-cyclopentane-1-butanoyl-CoA | system | 2.3.1.16 | PP_2051 | -
OPC8-3-ketoacyl-CoA thiolase;3-oxoacyl CoA thiolase;3-ketoacyl-CoA thiolase, peroxisomal | coenzyme A + 3-oxo-2-(cis-2'-pentenyl)-cyclopentane-1-(3-oxooctanoyl)-CoA → acetyl-CoA + 3-oxo-2-(cis-2'-pentenyl)-cyclopentane-1-hexanoyl-CoA | system | 2.3.1.16 | PP_2051 | -

Subsystem: jasmonic acid biosynthesis